Path2Models BMID000000142299: Valine, leucine and isoleucine biosynthesis
Organism: Butyrivibrio fibrisolvens 16/4
24 reactions and 13 genes.
The model assigns no subsystems; reactions are grouped by the KEGG pathway of their KEGG reaction, so a group may be only a fragment of its pathway. Arrows are two-way because the pipeline did not curate directions.

1. R03898, EC 4.2.1.35
   H2O + citraconate(2-) ⇌ D-erythro-3-methylmalate(2-)  (intracellular)
   Genes: CIY_22180 or CIY_22190 or CIY_22200 or CIY_22210

2. (2R,3S)-3-methylmalate:NAD+ oxidoreductase, EC 1.1.1.85, 1.1.1.n5
   NADH(2-) + CO(2) + 2-oxobutanoate ⇌ D-erythro-3-methylmalate(2-) + NAD(+)  (intracellular)
   Genes: CIY_33260

3. 3-Isopropylmalate:NAD+ oxidoreductase, EC 1.1.1.85
   H(+) + NADH(2-) + (2S)-2-isopropyl-3-oxosuccinate(2-) ⇌ NAD(+) + (2R,3S)-3-isopropylmalate(2-)  (intracellular)
   Genes: CIY_33260

4. 3-Isopropylmalate hydro-lyase, EC 4.2.1.33
   (2R,3S)-3-isopropylmalate(2-) ⇌ 2-isopropylmaleate(2-) + H2O  (intracellular)
   Genes: CIY_22180 or CIY_22190 or CIY_22200 or CIY_22210

5. 2-Isopropylmalate hydro-lyase, EC 4.2.1.33
   (2S)-2-isopropylmalate(2-) ⇌ 2-isopropylmaleate(2-) + H2O  (intracellular)
   Genes: CIY_22180 or CIY_22190 or CIY_22200 or CIY_22210

6. L-leucine:NAD+ oxidoreductase (deaminating), EC 1.4.1.9
   H(+) + NADH(2-) + NH4(+) + 4-methyl-2-oxopentanoate ⇌ L-leucine zwitterion + H2O + NAD(+)  (intracellular)
   Genes: CIY_09380

7. L-Leucine:2-oxoglutarate aminotransferase, EC 2.6.1.42, 2.6.1.6, 2.6.1.67
   4-methyl-2-oxopentanoate + L-glutamate ⇌ L-leucine zwitterion + 2-oxoglutarate  (intracellular)
   Genes: CIY_09380

8. L-Valine:2-oxoglutarate aminotransferase, EC 2.6.1.42, 2.6.1.6
   3-methyl-2-oxobutanoate + L-glutamate ⇌ L-valine zwitterion + 2-oxoglutarate  (intracellular)
   Genes: CIY_09380

9. L-Isoleucine:2-oxoglutarate aminotransferase, EC 2.6.1.42, 2.6.1.67
   2-oxoglutarate + L-isoleucine zwitterion ⇌ (S)-3-methyl-2-oxovalerate + L-glutamate  (intracellular)
   Genes: CIY_09380

10. (R)-2,3-Dihydroxy-3-methylpentanoate hydro-lyase, EC 4.2.1.9
   H2O + (S)-3-methyl-2-oxovalerate ⇌ (2R,3R)-2,3-dihydroxy-3-methylpentanoate  (intracellular)
   Genes: CIY_33250

11. (R)-2,3-Dihydroxy-3-methylpentanoate:NADP+ oxidoreductase (isomerizing), EC 1.1.1.86
   H(+) + (R)-3-hydroxy-3-methyl-2-oxopentanoate + NADPH ⇌ (2R,3R)-2,3-dihydroxy-3-methylpentanoate + NADP(+)  (intracellular)
   Genes: CIY_17000

12. (R)-2,3-Dihydroxy-3-methylbutanoate:NADP+ oxidoreductase (isomerizing), EC 1.1.1.86
   H(+) + 3-hydroxy-3-methyl-2-oxobutanoate + NADPH ⇌ NADP(+) + 2,3-dihydroxy-3-methylbutanoate  (intracellular)
   Genes: CIY_17000

13. 2,3-Dihydroxy-3-methylbutanoate hydro-lyase, EC 4.2.1.9
   2,3-dihydroxy-3-methylbutanoate ⇌ H2O + 3-methyl-2-oxobutanoate  (intracellular)
   Genes: CIY_33250

14. acetyl-CoA:3-methyl-2-oxobutanoate C-acetyltransferase (thioester-hydrolysing, carboxymethyl-forming), EC 2.3.3.13, 4.1.3.12
   H2O + acetyl-CoA(4-) + 3-methyl-2-oxobutanoate ⇌ H(+) + CoA + (2S)-2-isopropylmalate(2-)  (intracellular)
   Genes: CIY_28200

15. L-Valine:pyruvate aminotransferase, EC 2.6.1.66
   3-methyl-2-oxobutanoate + L-alanine zwitterion ⇌ L-valine zwitterion + pyruvate  (intracellular)
   Genes: CIY_09380

16. pyruvate:2-oxobutanoate acetaldehydetransferase (decarboxylating), EC 2.2.1.6, 4.1.3.18
   H(+) + 2-oxobutanoate + pyruvate ⇌ (S)-2-hydroxy-2-ethyl-3-oxobutanoate + CO(2)  (intracellular)
   Genes: CIY_01270 or CIY_16990 or CIY_33240

17. (S)-2-Aceto-2-hydroxybutanoate:NADP+ oxidoreductase (isomerizing), EC 1.1.1.86, 5.4.99.3
   (S)-2-hydroxy-2-ethyl-3-oxobutanoate ⇌ (R)-3-hydroxy-3-methyl-2-oxopentanoate  (intracellular)
   Genes: CIY_17000

18. pyruvate:pyruvate acetaldehydetransferase (decarboxylating), EC 2.2.1.6, 4.1.3.18
   H(+) + 2 pyruvate ⇌ CO(2) + 2-acetyllactate  (intracellular)
   Genes: CIY_01270 or CIY_16990 or CIY_33240

19. 2-Acetolactate methylmutase, EC 1.1.1.86, 5.4.99.3
   3-hydroxy-3-methyl-2-oxobutanoate ⇌ 2-acetyllactate  (intracellular)
   Genes: CIY_17000

20. R01652, EC 1.1.1.85
   H(+) + (2S)-2-isopropyl-3-oxosuccinate(2-) ⇌ CO(2) + 4-methyl-2-oxopentanoate  (intracellular)
   Genes: CIY_33260

21. L-Valine:NAD+ oxidoreductase(deaminating), EC 1.4.1.23, 1.4.1.9
   H(+) + NADH(2-) + NH4(+) + 3-methyl-2-oxobutanoate ⇌ L-valine zwitterion + H2O + NAD(+)  (intracellular)
   Genes: CIY_09380

22. L-Isoleucine:NAD+ oxidoreductase(deaminating), EC 1.4.1.9
   H2O + L-isoleucine zwitterion + NAD(+) ⇌ H(+) + NADH(2-) + NH4(+) + (S)-3-methyl-2-oxovalerate  (intracellular)
   Genes: CIY_09380

23. L-threonine ammonia-lyase (2-oxobutanoate-forming), EC 4.3.1.19
   NH4(+) + 2-oxobutanoate ⇌ L-threonine zwitterion  (intracellular)
   Genes: CIY_20500

24. (R)-2-Methylmalate hydro-lyase, EC 4.2.1.35
   H2O + citraconate(2-) ⇌ D-citramalate(2-)  (intracellular)
   Genes: CIY_22180 or CIY_22190 or CIY_22200 or CIY_22210